# One carbon pool by folate - Burkholderia cepacia GG4
KEGG pathway bct00670
Organism: Burkholderia cepacia GG4 (Prokaryotes > Bacteria > Betaproteobacteria > Burkholderia)
Derived from the reference map by orthology, which does not show that the pathway is active here.
Class: Metabolism > Metabolism of cofactors and vitamins

[Betaine biosynthesis, choline => betaine (module M00555, complete in this genome)]
1. Choline => Betaine aldehyde. Choline + Acceptor <=> Betaine aldehyde + Reduced acceptor (R01025, EC 1.1.99.1). Catalysed by choline dehydrogenase: GEM_3342, GEM_4718.
2. Betaine aldehyde => Betaine. Betaine aldehyde + NAD+ + H2O <=> Betaine + NADH + 2 H+ (R02565, EC 1.2.1.8). Catalysed by betaine-aldehyde dehydrogenase: GEM_3343, GEM_5303. Alternatively: Betaine aldehyde + NADP+ + H2O <=> Betaine + NADPH + 2 H+ (R02566, EC 1.2.1.8). Catalysed by betaine-aldehyde dehydrogenase: GEM_3343, GEM_5303.

[C1-unit interconversion, prokaryotes (module M00140, partly present)]
1. Tetrahydrofolate <=> 5,10-Methylenetetrahydrofolate. 5,10-Methylenetetrahydrofolate + Glycine + H2O <=> Tetrahydrofolate + L-Serine (R00945, EC 2.1.2.1). Catalysed by glycine hydroxymethyltransferase: GEM_2727, GEM_3359, GEM_5265.
2. 5,10-Methylenetetrahydrofolate <=> 5,10-Methenyltetrahydrofolate. 5,10-Methylenetetrahydrofolate + NADP+ <=> 5,10-Methenyltetrahydrofolate + NADPH (R01220, EC 1.5.1.5). Catalysed by methylenetetrahydrofolate dehydrogenase (NADP+) / methenyltetrahydrofolate cyclohydrolase: GEM_1288.
3. 5,10-Methenyltetrahydrofolate <=> 10-Formyltetrahydrofolate. 5,10-Methenyltetrahydrofolate + H2O <=> 10-Formyltetrahydrofolate + H+ (R01655, EC 3.5.4.9). Catalysed by methylenetetrahydrofolate dehydrogenase (NADP+) / methenyltetrahydrofolate cyclohydrolase: GEM_1288.
4. 10-Formyltetrahydrofolate <=> Tetrahydrofolate. Reaction R00943. No gene is listed for this step.

[Methionine degradation (module M00035, partly present)]
1. L-Methionine => S-Adenosyl-L-methionine. Orthophosphate + Diphosphate + S-Adenosyl-L-methionine <=> ATP + L-Methionine + H2O (R00177, EC 2.5.1.6). Catalysed by S-adenosylmethionine synthetase: GEM_0360.
2. S-Adenosyl-L-methionine => S-Adenosyl-L-homocysteine. Reaction R04858. No gene is listed for this step.
3. S-Adenosyl-L-homocysteine => L-Homocysteine. S-Adenosyl-L-homocysteine + H2O <=> Adenosine + L-Homocysteine (R00192, EC 3.13.2.1). Catalysed by adenosylhomocysteinase: GEM_0181.
4. L-Serine + L-Homocysteine => L-Cystathionine. Reaction R01290. No gene is listed for this step.

[Further reactions]
  5-Methyltetrahydrofolate <=> Tetrahydrofolate. 5-Methyltetrahydrofolate + L-Homocysteine <=> Tetrahydrofolate + L-Methionine (R00946, EC 2.1.1.13). Catalysed by 5-methyltetrahydrofolate--homocysteine methyltransferase: GEM_0520, GEM_0521.
  Tetrahydrofolate <=> 5,10-Methylenetetrahydrofolate. [Protein]-S8-aminomethyldihydrolipoyllysine + Tetrahydrofolate <=> Dihydrolipoylprotein + 5,10-Methylenetetrahydrofolate + Ammonia (R04125, EC 2.1.2.10). Catalysed by glycine cleavage system T protein (aminomethyltransferase): GEM_0137.
  5,10-Methylenetetrahydrofolate <=> Dihydrofolate. dUMP + 5,10-Methylenetetrahydrofolate <=> Dihydrofolate + dTMP (R02101, EC 2.1.1.45). Catalysed by thymidylate synthase: GEM_2435.
  Dihydrofolate <=> Tetrahydrofolate. Tetrahydrofolate + NAD+ <=> Dihydrofolate + NADH + H+ (R00936, EC 1.5.1.3). Catalysed by dihydrofolate reductase: GEM_2438.
  Dihydrofolate <=> Tetrahydrofolate. Tetrahydrofolate + NADP+ <=> Dihydrofolate + NADPH + H+ (R00939, EC 1.5.1.3). Catalysed by dihydrofolate reductase: GEM_2438.
  5,10-Methylenetetrahydrofolate => 5-Methyltetrahydrofolate. 5-Methyltetrahydrofolate + NAD+ <=> 5,10-Methylenetetrahydrofolate + NADH + H+ (R07168, EC 1.5.1.54). Catalysed by methylenetetrahydrofolate reductase (NADH): GEM_0183.
  5,10-Methenyltetrahydrofolate => Folinic acid. Folinic acid <=> 5,10-Methenyltetrahydrofolate + H2O (R02300, EC 2.1.2.10). Catalysed by glycine cleavage system T protein (aminomethyltransferase): GEM_0137.
  Folinic acid => 5,10-Methenyltetrahydrofolate. ATP + Folinic acid + H+ <=> ADP + Orthophosphate + 5,10-Methenyltetrahydrofolate (R02301, EC 6.3.3.2). Catalysed by 5-formyltetrahydrofolate cyclo-ligase: GEM_0407.
  5,10-Methenyltetrahydrofolate => Tetrahydrofolate. 5'-Phosphoribosylglycinamide + 5,10-Methenyltetrahydrofolate + H2O <=> 5'-Phosphoribosyl-N-formylglycinamide + Tetrahydrofolate (R04326, EC 2.1.2.2). Catalysed by phosphoribosylglycinamide formyltransferase 1: GEM_0920.
  10-Formyltetrahydrofolate => Tetrahydrofolate. 10-Formyltetrahydrofolate + H2O <=> Formate + Tetrahydrofolate (R00944, EC 3.5.1.10). Catalysed by formyltetrahydrofolate deformylase: GEM_0660, GEM_3370.
  10-Formyltetrahydrofolate <=> Tetrahydrofolate. 10-Formyltetrahydrofolate + 5'-Phosphoribosylglycinamide <=> Tetrahydrofolate + 5'-Phosphoribosyl-N-formylglycinamide (R04325, EC 2.1.2.2). Catalysed by phosphoribosylglycinamide formyltransferase 1: GEM_0920.
  10-Formyltetrahydrofolate <=> Tetrahydrofolate. 10-Formyltetrahydrofolate + 1-(5'-Phosphoribosyl)-5-amino-4-imidazolecarboxamide <=> Tetrahydrofolate + 1-(5'-Phosphoribosyl)-5-formamido-4-imidazolecarboxamide (R04560, EC 2.1.2.3). Catalysed by phosphoribosylaminoimidazolecarboxamide formyltransferase / IMP cyclohydrolase: GEM_2832.
  Folate => Tetrahydrofolate. Tetrahydrofolate + 2 NAD+ <=> Folate + 2 NADH + 2 H+ (R00937, EC 1.5.1.3). Catalysed by dihydrofolate reductase: GEM_2438.
  Folate => Tetrahydrofolate. Tetrahydrofolate + 2 NADP+ <=> Folate + 2 NADPH + 2 H+ (R00940, EC 1.5.1.3). Catalysed by dihydrofolate reductase: GEM_2438.
  Folate <=> Dihydrofolate. Dihydrofolate + NAD+ <=> Folate + NADH + H+ (R02235, EC 1.5.1.3). Catalysed by dihydrofolate reductase: GEM_2438.
  Folate <=> Dihydrofolate. Dihydrofolate + NADP+ <=> Folate + NADPH + H+ (R02236, EC 1.5.1.3). Catalysed by dihydrofolate reductase: GEM_2438.

[Other genes on the map]
  GEM_0135: glycine dehydrogenase [K00281; EC 1.4.4.2]
  GEM_1293: dihydrolipoamide dehydrogenase [K00382; EC 1.8.1.4]
  GEM_1923: dihydrolipoamide dehydrogenase [K00382; EC 1.8.1.4]
  GEM_2214: dihydrolipoamide dehydrogenase [K00382; EC 1.8.1.4]
  GEM_0136: glycine cleavage system H protein [K02437]

[Modules complete in this genome]
  Tetrahydrofolate biosynthesis, GTP => THF (M00126)
  Betaine biosynthesis, choline => betaine (M00555)
  Glycine cleavage system (M00621)
